glutathione degradation (DUG pathway-yeast) in an organism or community that the file does not name
Subsystem of gapseq_com (YunliEricHsieh/IMIC), a genome-scale metabolic model of an organism or community that the file does not name. It holds 16 reactions and 35 genes.
The model file names no subsystems; reactions are grouped by the subsystem or pathway that their identifiers have in BiGG, VMH, KEGG or MetaCyc, so a group may be only a fragment of its pathway.

- GSH-c0 + H2O-c0 => Cys-Gly-c0 + L-Glutamate-c0 in the c 8. glutathione gamma-glutamylaminopeptidase, encoded by HLX50_22245.
- Cys-Gly-c0 + H2O-c0 => Glycine-c0 + L-Cysteine-c0 in the c 8. L-cysteinylglycine dipeptidase, encoded by HLX50_03305 or HLX50_10805.
- L-Alanine-c0 + L-Glutamate-c0 => L-alanine-L-glutamate-c0 + H2O-c0 in the c 8. RXN0-6981.c, encoded by HLX50_05355 or HLX50_09775 or HLX50_10420 or HLX50_18945 or HLX50_19225.
- L-alanine-L-glutamate-c0 + H2O-c0 => L-Alanine-c0 + L-Glutamate-c0 in the c 8. RXN0-6981.c, encoded by HLX50_22275.
- Carnosine-c0 + H2O-c0 => L-Histidine-c0 + beta-Alanine-c0 in the c 8. Nalpha-(beta-alanyl)-L-histidine hydrolase, encoded by HLX50_08110.
- L-Histidine-c0 + beta-Alanine-c0 => Carnosine-c0 + H2O-c0 in the c 8. Nalpha-(beta-alanyl)-L-histidine hydrolase, encoded by HLX50_01295.
- Homocarnosine-c0 + H2O-c0 => L-Histidine-c0 + GABA-c0 in the c 8. alpha-Aminobutyryl histidine hydrolase, encoded by HLX50_01315 or HLX50_08790 or HLX50_21035.
- L-Histidine-c0 + GABA-c0 => Homocarnosine-c0 + H2O-c0 in the c 8. alpha-Aminobutyryl histidine hydrolase, encoded by HLX50_11870.
- ala-L-asp-L-c0 + H2O-c0 => L-Alanine-c0 + L-Aspartate-c0 in the c 8. RXN0-6975.c, encoded by HLX50_12115.
- Gly-Met-c0 + H2O-c0 => Glycine-c0 + L-Methionine-c0 in the c 8. RXN0-6974.c, encoded by HLX50_12115.
- gly-asp-L-c0 + H2O-c0 => L-Aspartate-c0 + Glycine-c0 in the c 8. RXN0-6987.c, encoded by HLX50_06800 and (HLX50_20980 or HLX50_20985).
- Ala-Gln-c0 + H2O-c0 => L-Alanine-c0 + L-Glutamine-c0 in the c 8. RXN0-6976.c, encoded by HLX50_06800 and (HLX50_20980 or HLX50_20985).
- L-alanylglycine-c0 + H2O-c0 => L-Alanine-c0 + Glycine-c0 in the c 8. RXN0-6977.c, encoded by HLX50_21355.
- Ala-His-c0 + H2O-c0 => L-Alanine-c0 + L-Histidine-c0 in the c 8. RXN0-6978.c, encoded by HLX50_21355.
- Ala-Leu-c0 + H2O-c0 => L-Alanine-c0 + L-Leucine-c0 in the c 8. RXN0-6979.c, encoded by HLX50_04465 or HLX50_11705.
- Gly-Gln-c0 + H2O-c0 => Glycine-c0 + L-Glutamine-c0 in the c 8. RXN0-6983.c, encoded by HLX50_02800 or HLX50_02960 or HLX50_04960 or HLX50_04975 or HLX50_07335 or HLX50_10025 or HLX50_10565 or HLX50_10990 or HLX50_11235 or HLX50_15330 or HLX50_18875 or HLX50_19980 or HLX50_21500.

Genes: HLX50_22245, HLX50_03305, HLX50_10805, HLX50_08110, HLX50_01315, HLX50_08790, HLX50_21035, HLX50_22275, HLX50_12115, HLX50_06800, HLX50_20980, HLX50_20985, HLX50_21355, HLX50_04465, HLX50_11705, HLX50_02800, HLX50_02960, HLX50_04960, HLX50_04975, HLX50_07335, HLX50_10025, HLX50_10565, HLX50_10990, HLX50_11235, HLX50_15330, HLX50_18875, HLX50_19980, HLX50_21500, HLX50_01295, HLX50_11870, HLX50_05355, HLX50_09775, HLX50_10420, HLX50_18945, HLX50_19225